Vitamins and Cofactor Biosynthesis in an organism or community that the file does not name
Subsystem of SRR9220742.asm1 (Gibbons-Lab/2021_microbiome_course_data), a genome-scale metabolic model of an organism or community that the file does not name. It holds 7 reactions and 4 genes.
The model file names no subsystems; reactions are grouped by the subsystem or pathway that their identifiers have in BiGG, VMH, KEGG or MetaCyc, so a group may be only a fragment of its pathway.

1. 5-hydroxybenzimidazole synthase
   5-amino-1-(5-phospho-D-ribosyl)imidazole → 5-hydroxybenzimidazole + Formate + Ammonium + Phosphate  (cytosol)
   Genes: k141_23_246
   MetaNetX MNXR95077

2. 5-hydroxybenzimidazole methyltransferase
   5-hydroxybenzimidazole + 2 S-Adenosyl-L-methionine + Nicotinamide adenine dinucleotide phosphate - reduced → 2 S-Adenosyl-L-homocysteine + 5,6-Dimethylbenzimidazole + H2O + H+ + Nicotinamide adenine dinucleotide phosphate  (cytosol)
   MetaNetX MNXR95075

3. Adenosylcobinamide-phosphate synthase, EC 6.3.1.10
   Adenosyl-cobyric acid + 1-Aminopropan-2-ol + ATP → Adenosyl cobinamide + ADP + H+ + Phosphate  (cytosol)
   Genes: k141_19_510
   KEGG R07302; MetaNetX MNXR95438

4. Hydroxymethylpyrimidine kinase (CTP)
   4-Amino-5-hydroxymethyl-2-methylpyrimidine + CTP → 4-Amino-2-methyl-5-phosphomethylpyrimidine + CDP + H+  (cytosol)
   Genes: k141_31_217
   MetaNetX MNXR143165

5. Hydroxymethylpyrimidine kinase (UTP)
   4-Amino-5-hydroxymethyl-2-methylpyrimidine + UTP → 4-Amino-2-methyl-5-phosphomethylpyrimidine + H+ + UDP  (cytosol)
   Genes: k141_31_217
   MetaNetX MNXR143166

6. Hydroxymethylpyrimidine kinase (GTP)
   4-Amino-5-hydroxymethyl-2-methylpyrimidine + GTP → 4-Amino-2-methyl-5-phosphomethylpyrimidine + GDP + H+  (cytosol)
   Genes: k141_31_217
   MetaNetX MNXR143167

7. Phosphopantothenate-cysteine ligase, EC 6.3.2.5
   D-4'-Phosphopantothenate + CTP + L-Cysteine → N-((R)-4-Phosphopantothenoyl)-L-cysteine + CDP + H+ + Phosphate  (cytosol)
   Genes: k141_23_582
   MetaNetX MNXR103118

Genes: k141_23_246, k141_19_510, k141_31_217, k141_23_582